ecModel (SysBioChalmers/EnzymeConstrained_humanModels): Chondroitin sulfate degradation
Organism: Homo sapiens
104 reactions and 13 genes.

1. HMR_7501
   chondroitin sulfate A (GalNAc4S-GlcA) proteoglycan + H2O → L-serine + chondroitin sulfate A (GalNAc4S-GlcA), free chain  (lysosome)

2. (No1) (HMR_7502No1)
   chondroitin sulfate A (GalNAc4S-GlcA), free chain [lysosome] + H2O [lysosome] + 3.0799e-06 prot_P15848 [extracellular] → chondroitin sulfate A (GalNAc4S-GlcA), degradation product 1 [lysosome] + H+ [lysosome] + sulfate [lysosome]
   Genes: ARSB

3. (arm) (arm_HMR_7504)
   chondroitin sulfate A (GalNAc4S-GlcA), degradation product 1 + H2O → pmet_HMR_7504  (lysosome)
   Genes: HEXB or HEXD or HEXA

4. (No1) (HMR_7504No1)
   2.0032e-07 prot_P07686 [extracellular] + pmet_HMR_7504 [lysosome] → chondroitin sulfate A (GalNAc4S-GlcA), degradation product 2 [lysosome] + N-acetylgalactosamine [lysosome]
   Genes: HEXB

5. (No1) (HMR_7505No1)
   chondroitin sulfate A (GalNAc4S-GlcA), degradation product 2 [lysosome] + H2O [lysosome] + 1.0064e-06 prot_P08236 [extracellular] → chondroitin sulfate A (GalNAc4S-GlcA), degradation product 3 [lysosome] + glucuronate [lysosome]
   Genes: GUSB

6. (No1) (HMR_7506No1)
   chondroitin sulfate A (GalNAc4S-GlcA), degradation product 3 [lysosome] + H2O [lysosome] + 3.0799e-06 prot_P15848 [extracellular] → chondroitin sulfate A (GalNAc4S-GlcA), degradation product 4 [lysosome] + H+ [lysosome] + sulfate [lysosome]
   Genes: ARSB

7. (arm) (arm_HMR_7507)
   chondroitin sulfate A (GalNAc4S-GlcA), degradation product 4 + H2O → pmet_HMR_7507  (lysosome)
   Genes: HEXB or HYAL2 or HEXD or HYAL3 or HEXA

8. (No1) (HMR_7507No1)
   2.0032e-07 prot_P07686 [extracellular] + pmet_HMR_7507 [lysosome] → chondroitin sulfate A (GalNAc4S-GlcA), degradation product 5 [lysosome] + N-acetylgalactosamine [lysosome]
   Genes: HEXB

9. (No2) (HMR_7507No2)
   2.0966e-06 prot_Q12891 [extracellular] + pmet_HMR_7507 [lysosome] → chondroitin sulfate A (GalNAc4S-GlcA), degradation product 5 [lysosome] + N-acetylgalactosamine [lysosome]
   Genes: HYAL2

10. (No3) (HMR_7507No3)
   2.0032e-07 prot_Q8WVB3 [extracellular] + pmet_HMR_7507 [lysosome] → chondroitin sulfate A (GalNAc4S-GlcA), degradation product 5 [lysosome] + N-acetylgalactosamine [lysosome]
   Genes: HEXD

11. (No4) (HMR_7507No4)
   2.0966e-06 prot_O43820 [extracellular] + pmet_HMR_7507 [lysosome] → chondroitin sulfate A (GalNAc4S-GlcA), degradation product 5 [lysosome] + N-acetylgalactosamine [lysosome]
   Genes: HYAL3

12. (No5) (HMR_7507No5)
   2.0032e-07 prot_P06865 [extracellular] + pmet_HMR_7507 [lysosome] → chondroitin sulfate A (GalNAc4S-GlcA), degradation product 5 [lysosome] + N-acetylgalactosamine [lysosome]
   Genes: HEXA

13. (No2) (HMR_7504No2)
   2.0032e-07 prot_Q8WVB3 [extracellular] + pmet_HMR_7504 [lysosome] → chondroitin sulfate A (GalNAc4S-GlcA), degradation product 2 [lysosome] + N-acetylgalactosamine [lysosome]
   Genes: HEXD

14. (No3) (HMR_7504No3)
   2.0032e-07 prot_P06865 [extracellular] + pmet_HMR_7504 [lysosome] → chondroitin sulfate A (GalNAc4S-GlcA), degradation product 2 [lysosome] + N-acetylgalactosamine [lysosome]
   Genes: HEXA

15. (arm) (arm_HMR_7503)
   chondroitin sulfate A (GalNAc4S-GlcA), free chain + 2 H2O → pmet_HMR_7503  (lysosome)
   Genes: HEXB or HYAL2 or HEXD or HYAL3 or HEXA

16. (No1) (HMR_7503No1)
   2.0032e-07 prot_P07686 [extracellular] + pmet_HMR_7503 [lysosome] → chondroitin sulfate A (GalNAc4S-GlcA), degradation product 2 [lysosome] + H+ [lysosome] + N-acetylgalactosamine [lysosome] + sulfate [lysosome]
   Genes: HEXB

17. (No2) (HMR_7503No2)
   pmet_HMR_7503 [lysosome] + 2.0966e-06 prot_Q12891 [extracellular] → chondroitin sulfate A (GalNAc4S-GlcA), degradation product 2 [lysosome] + H+ [lysosome] + N-acetylgalactosamine [lysosome] + sulfate [lysosome]
   Genes: HYAL2

18. (No3) (HMR_7503No3)
   2.0032e-07 prot_Q8WVB3 [extracellular] + pmet_HMR_7503 [lysosome] → chondroitin sulfate A (GalNAc4S-GlcA), degradation product 2 [lysosome] + H+ [lysosome] + N-acetylgalactosamine [lysosome] + sulfate [lysosome]
   Genes: HEXD

19. (No4) (HMR_7503No4)
   pmet_HMR_7503 [lysosome] + 2.0966e-06 prot_O43820 [extracellular] → chondroitin sulfate A (GalNAc4S-GlcA), degradation product 2 [lysosome] + H+ [lysosome] + N-acetylgalactosamine [lysosome] + sulfate [lysosome]
   Genes: HYAL3

20. (No5) (HMR_7503No5)
   2.0032e-07 prot_P06865 [extracellular] + pmet_HMR_7503 [lysosome] → chondroitin sulfate A (GalNAc4S-GlcA), degradation product 2 [lysosome] + H+ [lysosome] + N-acetylgalactosamine [lysosome] + sulfate [lysosome]
   Genes: HEXA

21. HMR_7513
   chondroitin sulfate B - dermatan sulfate (IdoA2S-GalNAc4S) proteoglycan + H2O → L-serine + chondroitin sulfate B - dermatan sulfate (IdoA2S-GalNAc4S), free chain  (lysosome)

22. (No1) (HMR_7514No1)
   chondroitin sulfate B - dermatan sulfate (IdoA2S-GalNAc4S), free chain [lysosome] + H2O [lysosome] + 3.0799e-06 prot_P15848 [extracellular] → chondroitin sulfate B - dermatan sulfate (IdoA2S-GalNAc4S), degradation product 1 [lysosome] + H+ [lysosome] + sulfate [lysosome]
   Genes: ARSB

23. (arm) (arm_HMR_7516)
   chondroitin sulfate B - dermatan sulfate (IdoA2S-GalNAc4S), degradation product 1 + H2O → pmet_HMR_7516  (lysosome)
   Genes: HEXB or HEXD or HEXA

24. (No1) (HMR_7516No1)
   2.0032e-07 prot_P07686 [extracellular] + pmet_HMR_7516 [lysosome] → chondroitin sulfate B - dermatan sulfate (IdoA2S-GalNAc4S), degradation product 2 [lysosome] + N-acetylgalactosamine [lysosome]
   Genes: HEXB

25. (No1) (HMR_7517No1)
   chondroitin sulfate B - dermatan sulfate (IdoA2S-GalNAc4S), degradation product 2 [lysosome] + H2O [lysosome] + 1.2569e-06 prot_P22304 [extracellular] → chondroitin sulfate B - dermatan sulfate (IdoA2S-GalNAc4S), degradation product 3 [lysosome] + H+ [lysosome] + sulfate [lysosome]
   Genes: IDS

26. (No1) (HMR_7518No1)
   chondroitin sulfate B - dermatan sulfate (IdoA2S-GalNAc4S), degradation product 3 [lysosome] + H2O [lysosome] + 0.00033467 prot_P35475 [extracellular] → chondroitin sulfate A (GalNAc4S-GlcA), degradation product 3 [lysosome] + L-iduronic acid [lysosome]
   Genes: IDUA

27. (No2) (HMR_7516No2)
   2.0032e-07 prot_Q8WVB3 [extracellular] + pmet_HMR_7516 [lysosome] → chondroitin sulfate B - dermatan sulfate (IdoA2S-GalNAc4S), degradation product 2 [lysosome] + N-acetylgalactosamine [lysosome]
   Genes: HEXD

28. (No3) (HMR_7516No3)
   2.0032e-07 prot_P06865 [extracellular] + pmet_HMR_7516 [lysosome] → chondroitin sulfate B - dermatan sulfate (IdoA2S-GalNAc4S), degradation product 2 [lysosome] + N-acetylgalactosamine [lysosome]
   Genes: HEXA

29. (arm) (arm_HMR_7515)
   chondroitin sulfate B - dermatan sulfate (IdoA2S-GalNAc4S), free chain + 2 H2O → pmet_HMR_7515  (lysosome)
   Genes: HEXB or HYAL2 or HEXD or HYAL3 or HEXA

30. (No1) (HMR_7515No1)
   2.0032e-07 prot_P07686 [extracellular] + pmet_HMR_7515 [lysosome] → chondroitin sulfate B - dermatan sulfate (IdoA2S-GalNAc4S), degradation product 2 [lysosome] + H+ [lysosome] + N-acetylgalactosamine [lysosome] + sulfate [lysosome]
   Genes: HEXB

31. (No2) (HMR_7515No2)
   2.0966e-06 prot_Q12891 [extracellular] + pmet_HMR_7515 [lysosome] → chondroitin sulfate B - dermatan sulfate (IdoA2S-GalNAc4S), degradation product 2 [lysosome] + H+ [lysosome] + N-acetylgalactosamine [lysosome] + sulfate [lysosome]
   Genes: HYAL2

32. (No3) (HMR_7515No3)
   2.0032e-07 prot_Q8WVB3 [extracellular] + pmet_HMR_7515 [lysosome] → chondroitin sulfate B - dermatan sulfate (IdoA2S-GalNAc4S), degradation product 2 [lysosome] + H+ [lysosome] + N-acetylgalactosamine [lysosome] + sulfate [lysosome]
   Genes: HEXD

33. (No4) (HMR_7515No4)
   2.0966e-06 prot_O43820 [extracellular] + pmet_HMR_7515 [lysosome] → chondroitin sulfate B - dermatan sulfate (IdoA2S-GalNAc4S), degradation product 2 [lysosome] + H+ [lysosome] + N-acetylgalactosamine [lysosome] + sulfate [lysosome]
   Genes: HYAL3

34. (No5) (HMR_7515No5)
   2.0032e-07 prot_P06865 [extracellular] + pmet_HMR_7515 [lysosome] → chondroitin sulfate B - dermatan sulfate (IdoA2S-GalNAc4S), degradation product 2 [lysosome] + H+ [lysosome] + N-acetylgalactosamine [lysosome] + sulfate [lysosome]
   Genes: HEXA

35. HMR_7525
   chondroitin sulfate C (GalNAc6S-GlcA) proteoglycan + H2O → L-serine + chondroitin sulfate C (GalNAc6S-GlcA), free chain  (lysosome)

36. (No1) (HMR_7526No1)
   chondroitin sulfate C (GalNAc6S-GlcA), free chain [lysosome] + H2O [lysosome] + 1.5632e-07 prot_P16278 [extracellular] + 1.5632e-07 prot_P10619 [extracellular] + 1.5632e-07 prot_Q99519 [extracellular] + 1.5632e-07 prot_P34059 [extracellular] → chondroitin sulfate C (GalNAc6S-GlcA), degradation product 1 [lysosome] + H+ [lysosome] + sulfate [lysosome]
   Genes: CTSA and GALNS and GLB1 and NEU1

37. (arm) (arm_HMR_7528)
   chondroitin sulfate C (GalNAc6S-GlcA), degradation product 1 + H2O → pmet_HMR_7528  (lysosome)
   Genes: HEXB or HEXD or HEXA

38. (No1) (HMR_7528No1)
   2.0032e-07 prot_P07686 [extracellular] + pmet_HMR_7528 [lysosome] → chondroitin sulfate C (GalNAc6S-GlcA), degradation product 2 [lysosome] + N-acetylgalactosamine [lysosome]
   Genes: HEXB

39. (No1) (HMR_7529No1)
   chondroitin sulfate C (GalNAc6S-GlcA), degradation product 2 [lysosome] + H2O [lysosome] + 1.0064e-06 prot_P08236 [extracellular] → chondroitin sulfate C (GalNAc6S-GlcA), degradation product 3 [lysosome] + glucuronate [lysosome]
   Genes: GUSB

40. (No1) (HMR_7530No1)
   chondroitin sulfate C (GalNAc6S-GlcA), degradation product 3 [lysosome] + H2O [lysosome] + 1.5632e-07 prot_P16278 [extracellular] + 1.5632e-07 prot_P10619 [extracellular] + 1.5632e-07 prot_Q99519 [extracellular] + 1.5632e-07 prot_P34059 [extracellular] → chondroitin sulfate C (GalNAc6S-GlcA), degradation product 4 [lysosome] + H+ [lysosome] + sulfate [lysosome]
   Genes: CTSA and GALNS and GLB1 and NEU1

41. (arm) (arm_HMR_7532)
   chondroitin sulfate C (GalNAc6S-GlcA), degradation product 4 + H2O → pmet_HMR_7532  (lysosome)
   Genes: HEXB or HEXD or HEXA

42. (No1) (HMR_7532No1)
   2.0032e-07 prot_P07686 [extracellular] + pmet_HMR_7532 [lysosome] → chondroitin sulfate C (GalNAc6S-GlcA), degradation product 5 [lysosome] + N-acetylgalactosamine [lysosome]
   Genes: HEXB

43. (No2) (HMR_7532No2)
   2.0032e-07 prot_Q8WVB3 [extracellular] + pmet_HMR_7532 [lysosome] → chondroitin sulfate C (GalNAc6S-GlcA), degradation product 5 [lysosome] + N-acetylgalactosamine [lysosome]
   Genes: HEXD

44. (No3) (HMR_7532No3)
   2.0032e-07 prot_P06865 [extracellular] + pmet_HMR_7532 [lysosome] → chondroitin sulfate C (GalNAc6S-GlcA), degradation product 5 [lysosome] + N-acetylgalactosamine [lysosome]
   Genes: HEXA

45. (arm) (arm_HMR_7531)
   chondroitin sulfate C (GalNAc6S-GlcA), degradation product 3 + 2 H2O → pmet_HMR_7531  (lysosome)
   Genes: HEXB or HEXD or HEXA

46. (No1) (HMR_7531No1)
   2.0032e-07 prot_P07686 [extracellular] + pmet_HMR_7531 [lysosome] → chondroitin sulfate C (GalNAc6S-GlcA), degradation product 5 [lysosome] + H+ [lysosome] + N-acetylgalactosamine [lysosome] + sulfate [lysosome]
   Genes: HEXB

47. (No2) (HMR_7531No2)
   2.0032e-07 prot_Q8WVB3 [extracellular] + pmet_HMR_7531 [lysosome] → chondroitin sulfate C (GalNAc6S-GlcA), degradation product 5 [lysosome] + H+ [lysosome] + N-acetylgalactosamine [lysosome] + sulfate [lysosome]
   Genes: HEXD

48. (No3) (HMR_7531No3)
   2.0032e-07 prot_P06865 [extracellular] + pmet_HMR_7531 [lysosome] → chondroitin sulfate C (GalNAc6S-GlcA), degradation product 5 [lysosome] + H+ [lysosome] + N-acetylgalactosamine [lysosome] + sulfate [lysosome]
   Genes: HEXA

49. (No2) (HMR_7528No2)
   2.0032e-07 prot_Q8WVB3 [extracellular] + pmet_HMR_7528 [lysosome] → chondroitin sulfate C (GalNAc6S-GlcA), degradation product 2 [lysosome] + N-acetylgalactosamine [lysosome]
   Genes: HEXD

50. (No3) (HMR_7528No3)
   2.0032e-07 prot_P06865 [extracellular] + pmet_HMR_7528 [lysosome] → chondroitin sulfate C (GalNAc6S-GlcA), degradation product 2 [lysosome] + N-acetylgalactosamine [lysosome]
   Genes: HEXA

51. (arm) (arm_HMR_7527)
   chondroitin sulfate C (GalNAc6S-GlcA), free chain + 2 H2O → pmet_HMR_7527  (lysosome)
   Genes: HEXB or HEXD or HEXA

52. (No1) (HMR_7527No1)
   2.0032e-07 prot_P07686 [extracellular] + pmet_HMR_7527 [lysosome] → chondroitin sulfate C (GalNAc6S-GlcA), degradation product 2 [lysosome] + H+ [lysosome] + N-acetylgalactosamine [lysosome] + sulfate [lysosome]
   Genes: HEXB

53. (No2) (HMR_7527No2)
   2.0032e-07 prot_Q8WVB3 [extracellular] + pmet_HMR_7527 [lysosome] → chondroitin sulfate C (GalNAc6S-GlcA), degradation product 2 [lysosome] + H+ [lysosome] + N-acetylgalactosamine [lysosome] + sulfate [lysosome]
   Genes: HEXD

54. (No3) (HMR_7527No3)
   2.0032e-07 prot_P06865 [extracellular] + pmet_HMR_7527 [lysosome] → chondroitin sulfate C (GalNAc6S-GlcA), degradation product 2 [lysosome] + H+ [lysosome] + N-acetylgalactosamine [lysosome] + sulfate [lysosome]
   Genes: HEXA

55. HMR_7541
   chondroitin sulfate D (GlcNAc6S-GlcA2S) proteoglycan + H2O → L-serine + chondroitin sulfate D (GlcNAc6S-GlcA2S), free chain  (lysosome)

56. (No1) (HMR_7542No1)
   chondroitin sulfate D (GlcNAc6S-GlcA2S), free chain [lysosome] + H2O [lysosome] + 1.5632e-07 prot_P16278 [extracellular] + 1.5632e-07 prot_P10619 [extracellular] + 1.5632e-07 prot_Q99519 [extracellular] + 1.5632e-07 prot_P34059 [extracellular] → chondroitin sulfate D (GlcNAc6S-GlcA2S), degradation product 1 [lysosome] + H+ [lysosome] + sulfate [lysosome]
   Genes: CTSA and GALNS and GLB1 and NEU1

57. (arm) (arm_HMR_7544)
   chondroitin sulfate D (GlcNAc6S-GlcA2S), degradation product 1 + H2O → pmet_HMR_7544  (lysosome)
   Genes: HEXB or HEXD or HEXA

58. (No1) (HMR_7544No1)
   2.0032e-07 prot_P07686 [extracellular] + pmet_HMR_7544 [lysosome] → chondroitin sulfate D (GlcNAc6S-GlcA2S), degradation product 2 [lysosome] + N-acetylgalactosamine [lysosome]
   Genes: HEXB

59. HMR_7545
   chondroitin sulfate D (GlcNAc6S-GlcA2S), degradation product 2 + H2O → chondroitin sulfate D (GlcNAc6S-GlcA2S), degradation product 3 + H+ + sulfate  (lysosome)

60. (No1) (HMR_7546No1)
   chondroitin sulfate D (GlcNAc6S-GlcA2S), degradation product 3 [lysosome] + H2O [lysosome] + 1.0064e-06 prot_P08236 [extracellular] → chondroitin sulfate D (GlcNAc6S-GlcA2S), degradation product 4 [lysosome] + glucuronate [lysosome]
   Genes: GUSB

61. (No1) (HMR_7547No1)
   chondroitin sulfate D (GlcNAc6S-GlcA2S), degradation product 4 [lysosome] + H2O [lysosome] + 1.5632e-07 prot_P16278 [extracellular] + 1.5632e-07 prot_P10619 [extracellular] + 1.5632e-07 prot_Q99519 [extracellular] + 1.5632e-07 prot_P34059 [extracellular] → chondroitin sulfate D (GlcNAc6S-GlcA2S), degradation product 5 [lysosome] + H+ [lysosome] + sulfate [lysosome]
   Genes: CTSA and GALNS and GLB1 and NEU1

62. (arm) (arm_HMR_7549)
   chondroitin sulfate D (GlcNAc6S-GlcA2S), degradation product 5 + H2O → pmet_HMR_7549  (lysosome)
   Genes: HEXB or HEXD or HEXA

63. (No1) (HMR_7549No1)
   2.0032e-07 prot_P07686 [extracellular] + pmet_HMR_7549 [lysosome] → chondroitin sulfate D (GlcNAc6S-GlcA2S), degradation product 6 [lysosome] + N-acetylgalactosamine [lysosome]
   Genes: HEXB

64. (No2) (HMR_7549No2)
   2.0032e-07 prot_Q8WVB3 [extracellular] + pmet_HMR_7549 [lysosome] → chondroitin sulfate D (GlcNAc6S-GlcA2S), degradation product 6 [lysosome] + N-acetylgalactosamine [lysosome]
   Genes: HEXD

65. (No3) (HMR_7549No3)
   2.0032e-07 prot_P06865 [extracellular] + pmet_HMR_7549 [lysosome] → chondroitin sulfate D (GlcNAc6S-GlcA2S), degradation product 6 [lysosome] + N-acetylgalactosamine [lysosome]
   Genes: HEXA

66. (arm) (arm_HMR_7548)
   chondroitin sulfate D (GlcNAc6S-GlcA2S), degradation product 4 + 2 H2O → pmet_HMR_7548  (lysosome)
   Genes: HEXB or HEXD or HEXA

67. (No1) (HMR_7548No1)
   2.0032e-07 prot_P07686 [extracellular] + pmet_HMR_7548 [lysosome] → chondroitin sulfate D (GlcNAc6S-GlcA2S), degradation product 6 [lysosome] + H+ [lysosome] + N-acetylgalactosamine [lysosome] + sulfate [lysosome]
   Genes: HEXB

68. (No2) (HMR_7548No2)
   2.0032e-07 prot_Q8WVB3 [extracellular] + pmet_HMR_7548 [lysosome] → chondroitin sulfate D (GlcNAc6S-GlcA2S), degradation product 6 [lysosome] + H+ [lysosome] + N-acetylgalactosamine [lysosome] + sulfate [lysosome]
   Genes: HEXD

69. (No3) (HMR_7548No3)
   2.0032e-07 prot_P06865 [extracellular] + pmet_HMR_7548 [lysosome] → chondroitin sulfate D (GlcNAc6S-GlcA2S), degradation product 6 [lysosome] + H+ [lysosome] + N-acetylgalactosamine [lysosome] + sulfate [lysosome]
   Genes: HEXA

70. (No2) (HMR_7544No2)
   2.0032e-07 prot_Q8WVB3 [extracellular] + pmet_HMR_7544 [lysosome] → chondroitin sulfate D (GlcNAc6S-GlcA2S), degradation product 2 [lysosome] + N-acetylgalactosamine [lysosome]
   Genes: HEXD

71. (No3) (HMR_7544No3)
   2.0032e-07 prot_P06865 [extracellular] + pmet_HMR_7544 [lysosome] → chondroitin sulfate D (GlcNAc6S-GlcA2S), degradation product 2 [lysosome] + N-acetylgalactosamine [lysosome]
   Genes: HEXA

72. (arm) (arm_HMR_7543)
   chondroitin sulfate D (GlcNAc6S-GlcA2S), free chain + 2 H2O → pmet_HMR_7543  (lysosome)
   Genes: HEXB or HEXD or HEXA

73. (No1) (HMR_7543No1)
   2.0032e-07 prot_P07686 [extracellular] + pmet_HMR_7543 [lysosome] → chondroitin sulfate D (GlcNAc6S-GlcA2S), degradation product 2 [lysosome] + H+ [lysosome] + N-acetylgalactosamine [lysosome] + sulfate [lysosome]
   Genes: HEXB

74. (No2) (HMR_7543No2)
   2.0032e-07 prot_Q8WVB3 [extracellular] + pmet_HMR_7543 [lysosome] → chondroitin sulfate D (GlcNAc6S-GlcA2S), degradation product 2 [lysosome] + H+ [lysosome] + N-acetylgalactosamine [lysosome] + sulfate [lysosome]
   Genes: HEXD

75. (No3) (HMR_7543No3)
   2.0032e-07 prot_P06865 [extracellular] + pmet_HMR_7543 [lysosome] → chondroitin sulfate D (GlcNAc6S-GlcA2S), degradation product 2 [lysosome] + H+ [lysosome] + N-acetylgalactosamine [lysosome] + sulfate [lysosome]
   Genes: HEXA

76. HMR_7557
   chondroitin sulfate E (GalNAc4,6diS-GlcA) proteoglycan + H2O → L-serine + chondroitin sulfate E (GalNAc4,6diS-GlcA), free chain  (lysosome)

77. (No1) (HMR_7558No1)
   chondroitin sulfate E (GalNAc4,6diS-GlcA), free chain [lysosome] + H2O [lysosome] + 3.0799e-06 prot_P15848 [extracellular] → chondroitin sulfate E (GalNAc4,6diS-GlcA), degradation product 1 [lysosome] + H+ [lysosome] + sulfate [lysosome]
   Genes: ARSB

78. (No1) (HMR_7560No1)
   chondroitin sulfate E (GalNAc4,6diS-GlcA), degradation product 1 [lysosome] + H2O [lysosome] + 1.5632e-07 prot_P16278 [extracellular] + 1.5632e-07 prot_P10619 [extracellular] + 1.5632e-07 prot_Q99519 [extracellular] + 1.5632e-07 prot_P34059 [extracellular] → chondroitin sulfate E (GalNAc4,6diS-GlcA), degradation product 2 [lysosome] + H+ [lysosome] + sulfate [lysosome]
   Genes: CTSA and GALNS and GLB1 and NEU1

79. (arm) (arm_HMR_7561)
   chondroitin sulfate E (GalNAc4,6diS-GlcA), degradation product 2 + H2O → pmet_HMR_7561  (lysosome)
   Genes: HEXB or HEXD or HEXA

80. (No1) (HMR_7561No1)
   2.0032e-07 prot_P07686 [extracellular] + pmet_HMR_7561 [lysosome] → chondroitin sulfate E (GalNAc4,6diS-GlcA), degradation product 3 [lysosome] + N-acetylgalactosamine [lysosome]
   Genes: HEXB

81. (No1) (HMR_7562No1)
   chondroitin sulfate E (GalNAc4,6diS-GlcA), degradation product 3 [lysosome] + H2O [lysosome] + 1.0064e-06 prot_P08236 [extracellular] → chondroitin sulfate E (GalNAc4,6diS-GlcA), degradation product 4 [lysosome] + glucuronate [lysosome]
   Genes: GUSB

82. (arm) (arm_HMR_7563)
   chondroitin sulfate E (GalNAc4,6diS-GlcA), degradation product 4 + 3 H2O → pmet_HMR_7563  (lysosome)
   Genes: HEXB or HEXD or HEXA

83. (No1) (HMR_7563No1)
   2.0032e-07 prot_P07686 [extracellular] + pmet_HMR_7563 [lysosome] → chondroitin sulfate E (GalNAc4,6diS-GlcA), degradation product 7 [lysosome] + 2 H+ [lysosome] + N-acetylgalactosamine [lysosome] + 2 sulfate [lysosome]
   Genes: HEXB

84. (No2) (HMR_7563No2)
   2.0032e-07 prot_Q8WVB3 [extracellular] + pmet_HMR_7563 [lysosome] → chondroitin sulfate E (GalNAc4,6diS-GlcA), degradation product 7 [lysosome] + 2 H+ [lysosome] + N-acetylgalactosamine [lysosome] + 2 sulfate [lysosome]
   Genes: HEXD

85. (No3) (HMR_7563No3)
   2.0032e-07 prot_P06865 [extracellular] + pmet_HMR_7563 [lysosome] → chondroitin sulfate E (GalNAc4,6diS-GlcA), degradation product 7 [lysosome] + 2 H+ [lysosome] + N-acetylgalactosamine [lysosome] + 2 sulfate [lysosome]
   Genes: HEXA

86. (No1) (HMR_7564No1)
   chondroitin sulfate E (GalNAc4,6diS-GlcA), degradation product 4 [lysosome] + H2O [lysosome] + 3.0799e-06 prot_P15848 [extracellular] → chondroitin sulfate E (GalNAc4,6diS-GlcA), degradation product 5 [lysosome] + H+ [lysosome] + sulfate [lysosome]
   Genes: ARSB

87. (arm) (arm_HMR_7565)
   chondroitin sulfate E (GalNAc4,6diS-GlcA), degradation product 5 + H2O → pmet_HMR_7565  (lysosome)
   Genes: CTSA or HYAL2 or GALNS or GLB1 or HYAL3

88. (No1) (HMR_7565No1)
   1.5632e-07 prot_P10619 [extracellular] + pmet_HMR_7565 [lysosome] → chondroitin sulfate E (GalNAc4,6diS-GlcA), degradation product 6 [lysosome] + H+ [lysosome] + sulfate [lysosome]
   Genes: CTSA

89. (arm) (arm_HMR_7566)
   chondroitin sulfate E (GalNAc4,6diS-GlcA), degradation product 6 + H2O → pmet_HMR_7566  (lysosome)
   Genes: HEXB or HEXD or HEXA

90. (No1) (HMR_7566No1)
   2.0032e-07 prot_P07686 [extracellular] + pmet_HMR_7566 [lysosome] → chondroitin sulfate E (GalNAc4,6diS-GlcA), degradation product 7 [lysosome] + N-acetylgalactosamine [lysosome]
   Genes: HEXB

91. (No2) (HMR_7566No2)
   2.0032e-07 prot_Q8WVB3 [extracellular] + pmet_HMR_7566 [lysosome] → chondroitin sulfate E (GalNAc4,6diS-GlcA), degradation product 7 [lysosome] + N-acetylgalactosamine [lysosome]
   Genes: HEXD

92. (No3) (HMR_7566No3)
   2.0032e-07 prot_P06865 [extracellular] + pmet_HMR_7566 [lysosome] → chondroitin sulfate E (GalNAc4,6diS-GlcA), degradation product 7 [lysosome] + N-acetylgalactosamine [lysosome]
   Genes: HEXA

93. (No2) (HMR_7565No2)
   2.0966e-06 prot_Q12891 [extracellular] + pmet_HMR_7565 [lysosome] → chondroitin sulfate E (GalNAc4,6diS-GlcA), degradation product 6 [lysosome] + H+ [lysosome] + sulfate [lysosome]
   Genes: HYAL2

94. (No3) (HMR_7565No3)
   5.1824e-05 prot_P34059 [extracellular] + pmet_HMR_7565 [lysosome] → chondroitin sulfate E (GalNAc4,6diS-GlcA), degradation product 6 [lysosome] + H+ [lysosome] + sulfate [lysosome]
   Genes: GALNS

95. (No4) (HMR_7565No4)
   1.9069e-06 prot_P16278 [extracellular] + pmet_HMR_7565 [lysosome] → chondroitin sulfate E (GalNAc4,6diS-GlcA), degradation product 6 [lysosome] + H+ [lysosome] + sulfate [lysosome]
   Genes: GLB1

96. (No5) (HMR_7565No5)
   2.0966e-06 prot_O43820 [extracellular] + pmet_HMR_7565 [lysosome] → chondroitin sulfate E (GalNAc4,6diS-GlcA), degradation product 6 [lysosome] + H+ [lysosome] + sulfate [lysosome]
   Genes: HYAL3

97. (No2) (HMR_7561No2)
   2.0032e-07 prot_Q8WVB3 [extracellular] + pmet_HMR_7561 [lysosome] → chondroitin sulfate E (GalNAc4,6diS-GlcA), degradation product 3 [lysosome] + N-acetylgalactosamine [lysosome]
   Genes: HEXD

98. (No3) (HMR_7561No3)
   2.0032e-07 prot_P06865 [extracellular] + pmet_HMR_7561 [lysosome] → chondroitin sulfate E (GalNAc4,6diS-GlcA), degradation product 3 [lysosome] + N-acetylgalactosamine [lysosome]
   Genes: HEXA

99. (arm) (arm_HMR_7559)
   chondroitin sulfate E (GalNAc4,6diS-GlcA), free chain + 3 H2O → pmet_HMR_7559  (lysosome)
   Genes: HEXB or HYAL2 or HEXD or HYAL3 or HEXA

100. (No1) (HMR_7559No1)
   2.0032e-07 prot_P07686 [extracellular] + pmet_HMR_7559 [lysosome] → chondroitin sulfate E (GalNAc4,6diS-GlcA), degradation product 3 [lysosome] + 2 H+ [lysosome] + N-acetylgalactosamine [lysosome] + 2 sulfate [lysosome]
   Genes: HEXB

101. (No2) (HMR_7559No2)
   2.0966e-06 prot_Q12891 [extracellular] + pmet_HMR_7559 [lysosome] → chondroitin sulfate E (GalNAc4,6diS-GlcA), degradation product 3 [lysosome] + 2 H+ [lysosome] + N-acetylgalactosamine [lysosome] + 2 sulfate [lysosome]
   Genes: HYAL2

102. (No3) (HMR_7559No3)
   2.0032e-07 prot_Q8WVB3 [extracellular] + pmet_HMR_7559 [lysosome] → chondroitin sulfate E (GalNAc4,6diS-GlcA), degradation product 3 [lysosome] + 2 H+ [lysosome] + N-acetylgalactosamine [lysosome] + 2 sulfate [lysosome]
   Genes: HEXD

103. (No4) (HMR_7559No4)
   2.0966e-06 prot_O43820 [extracellular] + pmet_HMR_7559 [lysosome] → chondroitin sulfate E (GalNAc4,6diS-GlcA), degradation product 3 [lysosome] + 2 H+ [lysosome] + N-acetylgalactosamine [lysosome] + 2 sulfate [lysosome]
   Genes: HYAL3

104. (No5) (HMR_7559No5)
   2.0032e-07 prot_P06865 [extracellular] + pmet_HMR_7559 [lysosome] → chondroitin sulfate E (GalNAc4,6diS-GlcA), degradation product 3 [lysosome] + 2 H+ [lysosome] + N-acetylgalactosamine [lysosome] + 2 sulfate [lysosome]
   Genes: HEXA